One subsystem of Path2Models BMID000000142318, a genome-scale metabolic model of Staphylococcus lugdunensis (strain N920143): 19 reactions and 17 genes.
The model assigns no subsystems; reactions are grouped by the KEGG pathway of their KEGG reaction, so a group may be only a fragment of its pathway. Arrows are two-way because the pipeline did not curate directions.

- H2O + heme b + Farnesyl diphosphate <-> diphosphate(3-) + ferroheme o in the intracellular. protoheme IX farnesyltransferase (EC 2.5.1.-), encoded by SLUG_17530. KEGG R07411.
- ferroheme o <-> heme a in the intracellular. R07412, encoded by SLUG_17540. KEGG R07412.
- ATP + L-glutamate + tRNA(Glu) <-> diphosphate(3-) + AMP + L-glutamyl-tRNA(Glu) in the intracellular. L-glutamate:tRNA(Glu) ligase (AMP-forming) (EC 6.1.1.17, 6.1.1.24), encoded by SLUG_22790. KEGG R05578.
- H(+) + NADPH + L-glutamyl-tRNA(Glu) <-> (S)-4-amino-5-oxopentanoic acid zwitterion + NADP(+) + tRNA(Glu) in the intracellular. L-glutamate-semialdehyde: NADP+ oxidoreductase(L-glutamyl-tRNA(Glu)-forming) (EC 1.2.1.70), encoded by SLUG_12540. KEGG R04109.
- 5-aminolevulinate <-> (S)-4-amino-5-oxopentanoic acid zwitterion in the intracellular. (S)-4-Amino-5-oxopentanoate 4,5-aminomutase (EC 5.4.3.8), encoded by SLUG_11040 or SLUG_12590. KEGG R02272.
- 2 H(+) + heme b <-> Fe(2+) + Protoporphyrin in the intracellular. protoheme ferro-lyase (protoporphyrin-forming) (EC 4.99.1.1), encoded by SLUG_11360. KEGG R00310.
- 4 H(+) + 4 Fe(2+) + dioxygen <-> 4 Fe(3+) + 2 H2O in the intracellular. Fe(II):oxygen oxidoreductase (EC 1.16.3.1), encoded by SLUG_10740. KEGG R00078.
- H(+) + 2 H(+) + siroheme <-> Fe(2+) + sirohydrochlorin in the intracellular. S-Adenosyl-L-methionine:uroporphyrin-III C-methyltransferase (EC 4.99.1.4), encoded by SLUG_03540. KEGG R02864.
- H(+) + NADH(2-) + sirohydrochlorin <-> NAD(+) + dihydrosirohydrochlorin in the intracellular. S-Adenosyl-L-methionine:uroporphyrin-III C-methyltransferase (EC 1.3.1.76, 2.1.1.107), encoded by SLUG_03540. KEGG R03947.
- H(+) + 2 S-adenosyl-L-homocysteine + dihydrosirohydrochlorin <-> 2 S-adenosyl-L-methionine + uroporphyrinogen III(8-) in the intracellular. S-adenosyl-L-methionine:uroporphyrin-III C-methyltransferase (EC 2.1.1.107), encoded by SLUG_03530 or SLUG_05960. KEGG R03194.
- 2 CO(2) + 2 5'-deoxyadenosine + protoporphyrinogen(2-) + 2 L-methionine zwitterion <-> 2 S-adenosyl-L-methionine + coproporphyrinogen III(4-) in the intracellular. coproporphyrinogen-III:S-adenosyl-L-methionine oxidoreductase(decarboxylating) (EC 1.3.99.22), encoded by SLUG_13280. KEGG R06895.
- 4 H(+) + uroporphyrinogen III(8-) <-> 4 CO(2) + coproporphyrinogen III(4-) in the intracellular. Uroporphyrinogen-III carboxy-lyase (EC 4.1.1.37), encoded by SLUG_11350. KEGG R03197.
- 4 H(+) + uroporphyrinogen I <-> 4 CO(2) + coproporphyrinogen I in the intracellular. Uroporphyrinogen I carboxy-lyase (EC 4.1.1.37), encoded by SLUG_11350. KEGG R04972.
- 2 H(+) + dioxygen + coproporphyrinogen III(4-) <-> 2 CO(2) + 2 H2O + protoporphyrinogen(2-) in the intracellular. Coproporphyrinogen:oxygen oxidoreductase(decarboxylating) (EC 1.3.3.3), encoded by SLUG_13280. KEGG R03220.
- 3 hydrogen peroxide + Protoporphyrin <-> protoporphyrinogen(2-) + 3 dioxygen in the intracellular. protoporphyrinogen-IX:oxygen oxidoreductase (EC 1.3.3.4), encoded by SLUG_11370. KEGG R03222.
- Protoporphyrin + 3 Menaquinol <-> protoporphyrinogen(2-) + 3 Menaquinone in the intracellular. protoporphyrinogen IX:menaquinone oxidoreductase (EC 1.3.5.3), encoded by SLUG_11370. KEGG R09489.
- H2O + uroporphyrinogen III(8-) <-> preuroporphyrinogen(8-) in the intracellular. Hydroxymethylbilane hydro-lyase(cyclizing) (EC 4.2.1.75), encoded by SLUG_12570. KEGG R03165.
- H2O + 4 porphobilinogen(1-) <-> 4 NH4(+) + preuroporphyrinogen(8-) in the intracellular. porphobilinogen:(4-[2-carboxyethyl]-3-[carboxymethyl]pyrrol-2-yl)methyltransferase (hydrolysing) (EC 2.5.1.61, 4.2.1.24, 4.3.1.8), encoded by SLUG_12560. KEGG R00084.
- H(+) + 2 H2O + porphobilinogen(1-) <-> 2 5-aminolevulinate in the intracellular. 5-aminolevulinate hydro-lyase (adding 5-aminolevulinate and cyclizing; porphobilinogen-forming) (EC 4.2.1.24), encoded by SLUG_12580. KEGG R00036.

Subsystem: Porphyrin and chlorophyll metabolism